KBase model GCF_000176855.2: Pentose and glucuronate interconversions
Organism: Paracidovorax avenae ATCC 19860
7 reactions and 12 genes.
The model file names no subsystems; reactions are grouped by the subsystem or pathway that their identifiers have in BiGG, VMH, KEGG or MetaCyc, so a group may be only a fragment of its pathway.

- NAD + D-Lyxitol ⇌ NADH + H+ + D-Lyxulose in the cytosol. D-arabinitol:NAD 4-oxidoreductase (EC 1.1.1.11), encoded by dalD.
- ATP + D-Lyxulose ⇌ ADP + H+ + D-Xylulose5-phosphate in the cytosol. ATP:D-xylulose 5-phosphotransferase (EC 2.7.1.17), encoded by xylB and ACAV_RS05160.
- UTP + Glucose-1-phosphate ⇌ PPi + UDP-glucose in the cytosol. UTP:alpha-D-glucose-1-phosphate uridylyltransferase (EC 2.7.7.9), encoded by galU.
- D-Xylonate → H2O + 2-Dehydro-3-deoxy-D-xylonate in the cytosol. D-Xylonate hydro-lyase (EC 4.2.1.82), encoded by ACAV_RS03275.
- NAD + D-Altronate ⇌ NADH + H+ + D-Tagaturonate in the cytosol. D-Altronate:NAD+ 3-oxidoreductase (EC 1.1.1.58), encoded by ACAV_RS08165.
- H2O + NADP + 2,5-Dioxopentanoate → NADPH + 2-Oxoglutarate + 2 H+ in the cytosol. 2,5-dioxopentanoate:NADP+ 5-oxidoreductase (EC 1.2.1.26, 1.2.1.3), encoded by ACAV_RS23155 and ACAV_RS14300 and ACAV_RS00720 and ACAV_RS06855.
- D-Altronate → H2O + 2-keto-3-deoxygluconate in the cytosol. D-altronate hydro-lyase (2-dehydro-3-deoxy-D-gluconate-forming) (EC 4.2.1.7), encoded by ACAV_RS08155 and ACAV_RS15265.